One subsystem of 1206745.3 (emmamglass/PATHGENN), a genome-scale metabolic model of Helicobacter cinaedi CCUG 18818 = ATCC BAA-847: 12 reactions and 12 genes.
The model file names no subsystems; reactions are grouped by the subsystem or pathway that their identifiers have in BiGG, VMH, KEGG or MetaCyc, so a group may be only a fragment of its pathway.
Gene identifiers with a prefix, such as wsu:WS0670, appear to be sequence matches in KEGG and can belong to other species.

reaction | equation | compartment | EC | gene rule | PMID
Atp:Nicotinamide-Nucleotide Adenylyltransferase, Nucleus | Nicotinamide ribonucleotide + ATP <=> PPi + NAD | cytosol | 2.7.7.1, 2.7.7.18 | wsu:WS0670 or hcp:HCN_0507 | -
Nicotinamide-D-ribonucleotide amidohydrolase | H2O + Nicotinamide ribonucleotide <=> NH3 + Nicotinate ribonucleotide | cytosol | 3.5.1.42 | hcp:HCN_0203 | -
Atp:Nicotinamide-Nucleotide Adenylyltransferase, Nucleus | Nicotinate ribonucleotide + ATP => Deamido-NAD + PPi | cytosol | 2.7.7.1, 2.7.7.18 | wsu:WS0670 or hcp:HCN_0507 | -
Nad(+) Synthetase | ATP + NH3 + Deamido-NAD => NAD + PPi + AMP + 2 H+ | cytosol | 6.3.1.5, 6.3.5.1 | hcb:HCBAA847_0082 | -
Nicotinate Phosphoribosyltransferase | PPi + Nicotinate ribonucleotide <=> Niacin + PRPP | cytosol | 2.4.2.11 | aaxa:NCTC10138_01451 | -
Nicotinate-Nucleotide:Pyrophosphate Phosphoribosyltransferase (Carboxylating) | H+ + PRPP + Quinolinate => CO2 + PPi + Nicotinate ribonucleotide | cytosol | 2.4.2.19 | - | -
Nicotinate D-ribonucleotide phosphohydrolase | H2O + Nicotinate ribonucleotide => Nicotinate D-ribonucleoside + Phosphate | cytosol | 3.1.3.5 | mdv:C5Q96_06450 or tnr:Thena_1171 or hcb:HCBAA847_0548 | -
Rxnbwi-19.X | ATP + NAD <=> NADP + ADP + H+ | cytosol | 2.7.1.23 | hcb:HCBAA847_2176 | -
Nicotinamide ribonucleotide phosphohydrolase | H2O + Nicotinamide ribonucleotide <=> N-Ribosylnicotinamide + Phosphate | cytosol | 3.1.3.5 | mdv:C5Q96_06450 or tnr:Thena_1171 or hcb:HCBAA847_0548 | -
L-Aspartate Oxidase | O2 + L-Aspartate => Iminoaspartate + H2O2 | cytosol | 1.4.3.16 | hcb:HCBAA847_1155 | -
Quinolinate Synthase | Glycerone-phosphate + Iminoaspartate => 2 H2O + Phosphate + H+ + Quinolinate | cytosol | 2.5.1.72 | hcp:HCN_0943 or saga:M5M_19155 | -
Nicotinamide D-Ribonucleotide Phosphoribohydrolase | H2O + Nicotinamide ribonucleotide <=> H+ + Nicotinamide + alpha-D-Ribose 5-phosphate | cytosol | 3.2.2.14 | - | -

Genes: wsu:WS0670, hcp:HCN_0507, hcp:HCN_0203, hcb:HCBAA847_2176, hcb:HCBAA847_0082, aaxa:NCTC10138_01451, mdv:C5Q96_06450, tnr:Thena_1171, hcb:HCBAA847_0548, hcb:HCBAA847_1155, hcp:HCN_0943, saga:M5M_19155

Subsystem: Nicotinate and nicotinamide metabolism